dTDP-L-rhamnose biosynthesis in an organism or community that the file does not name
Subsystem of SRR22360816_bin.25 (ParkinsonLab/Chicken_microbiome), a genome-scale metabolic model of an organism or community that the file does not name. It holds 10 reactions and 4 genes.

reaction | equation | compartment | EC | gene rule | PMID
rxn00704_c0: alpha-D-Glucose 1-phosphate 1,6-phosphomutase | Glucose-1-phosphate <-> D-glucose-6-phosphate | cytosol | 5.4.2.2, 2.7.5.1 | k141_89269_5442_3916 | -
rxn00778_c0: D-Ribose 1,5-phosphomutase | Ribose 1-phosphate <-> ribose-5-phosphate | cytosol | 5.4.2.2, 2.7.5.1 | k141_89269_5442_3916 | -
rxn01675_c0: dTTP:alpha-D-glucose-1-phosphate thymidylyltransferase | Glucose-1-phosphate + TTP <-> PPi + dTDPglucose | cytosol | 2.7.7.24 | k141_108375_1168_2040 | -
rxn01997_c0: dTDPglucose 4,6-hydro-lyase | dTDPglucose -> H2O + dTDP-4-oxo-6-deoxy-D-glucose | cytosol | 4.2.1.46 | k141_167136_1_918 | -
rxn02000_c0: dTDP-4-dehydro-6-deoxy-D-glucose 3,5-epimerase | dTDP-4-oxo-6-deoxy-D-glucose <-> dTDP-4-oxo-L-rhamnose | cytosol | 5.1.3.13 | - | -
rxn02003_c0: dTDP-6-deoxy-L-mannose:NADP+ 4-oxidoreductase | NADP + dTDP-rhamnose <-> H+ + NADPH + dTDP-4-oxo-L-rhamnose | cytosol | 1.1.1.133 | k141_108375_246_1076 | -
rxn02379_c0: alpha-D-Hexose 1-phosphate 1,6-phosphomutase | alpha-D-Hexose 1-phosphate <-> alpha-D-Hexose 6-phosphate | cytosol | 5.4.2.2, 2.7.5.1 | k141_89269_5442_3916 | -
rxn03269_c0: dTDP-6-deoxy-L-mannose:NADP+ 4-oxidoreductase | NADP + GDP-L-rhamnose <-> H+ + NADPH + GDP-4-oxo-L-rhamnose | cytosol | 1.1.1.133 | k141_108375_246_1076 | -
rxn12204_c0: alpha-D-glucose 1,6-phosphomutase | Glucose-1-phosphate <-> beta-D-Glucose 6-phosphate | cytosol | 5.4.2.2, 2.7.5.1 | k141_89269_5442_3916 | -
rxn15115_c0: D-Ribose 1,5-phosphomutase | Ribose 1-phosphate <-> alpha-D-Ribose 5-phosphate | cytosol | 5.4.2.2, 2.7.5.1 | k141_89269_5442_3916 | -